# Glycerophospholipid metabolism - Tateyamaria sp. SN6-1
KEGG pathway taty00564
Organism: Tateyamaria sp. SN6-1 (Prokaryotes > Bacteria > Alphaproteobacteria > Tateyamaria)
The steps and any description are KEGG's general ones. This genome's genes are matched to them by orthology.
Only part of this genome's gene assignments is listed here.
Class: Metabolism > Lipid metabolism

Reactions:
sn-Glycerol 3-phosphate <=> Glycerone phosphate. sn-Glycerol 3-phosphate + FAD <=> Glycerone phosphate + FADH2 (R00848, EC 1.1.5.3). Catalysed by glycerol-3-phosphate dehydrogenase: glpD (ACERHN_10655).
CDP-diacylglycerol => Phosphatidylglycerophosphate. CDP-diacylglycerol + sn-Glycerol 3-phosphate <=> CMP + Phosphatidylglycerophosphate (R01801, EC 2.7.8.5). Catalysed by CDP-diacylglycerol---glycerol-3-phosphate 3-phosphatidyltransferase: pgsA (ACERHN_06500).
